One subsystem of Mergem of CHO translated to metanetx (mergem v1.1.0) (natJimenez/eukaryo_methods), a genome-scale metabolic model of an organism or community that the file does not name: 5 reactions and 10 genes.

1. fatty-acyl coenzyme A oxidase
   a (5Z)-alkan-5-enoyl-CoA + dioxygen -> a (2E,5Z)-alka-2,5-dienoyl-CoA + hydrogen peroxide  (cytosol)
   Genes: gp_EGW__ZERO____ZERO____EIGHT____TWO____THREE______FOUR____SIX______ONE__ or gp_EGW__ZERO____FOUR____SIX____SEVEN____THREE______FOUR____SIX______ONE__ or gp_EGW__ONE____ONE____TWO____ZERO____TWO______FOUR____SIX______ONE__ or gp_EGV__NINE____ONE____FIVE____NINE____NINE______FOUR____SIX______ONE__ or gp_EGW__ZERO____ZERO____EIGHT____TWO____EIGHT______FOUR____SIX______ONE__ or gp_EGW__ZERO____FOUR____NINE____SIX____FOUR______FOUR____SIX______ONE__

2. (3E,5Z)-dienoyl-CoA isomerase
   a (2E,5Z)-alka-2,5-dienoyl-CoA <-> a (3E,5Z)-alka-3,5-dienoyl-CoA  (cytosol)
   Genes: gp_EGW__ZERO____NINE____SEVEN____FOUR____FIVE______FOUR____SIX______ONE__ or gp_EGV__NINE____EIGHT____TWO____TWO____FIVE______FOUR____SIX______ONE__ or gp_EGW__ONE____ONE____TWO____ONE____TWO______FOUR____SIX______ONE__ or gp_EGV__NINE____FIVE____NINE____ZERO____ZERO______FOUR____SIX______ONE__

3. RXN-12520
   a (3E,5Z)-alka-3,5-dienoyl-CoA -> a (2E,4E)-2,4-dienoyl-CoA  (cytosol)

4. RXN-7911
   a (2E,4E)-2,4-dienoyl-CoA + NADPH + H+ -> a (3E)-3-enoyl-CoA + NADP+  (cytosol)

5. enoyl-CoA isomerase
   a (3E)-3-enoyl-CoA <-> a (2E)-2-enoyl-CoA  (cytosol)
   Genes: gp_EGW__ZERO____NINE____SEVEN____FOUR____FIVE______FOUR____SIX______ONE__ or gp_EGV__NINE____EIGHT____TWO____TWO____FIVE______FOUR____SIX______ONE__ or gp_EGV__NINE____FIVE____NINE____ZERO____ZERO______FOUR____SIX______ONE__ or gp_EGW__ONE____ONE____TWO____ONE____TWO______FOUR____SIX______ONE__

Subsystem: fatty acid beta-oxidation V (unsaturated, odd number, di-isomerase-dependent)